ecModel_batch (SysBioChalmers/EnzymeConstrained_humanModels): Leukotriene metabolism (part 3 of 6)
Organism: Homo sapiens
1018 reactions and 127 genes.

351. (No3) (HMR_4796No3)
   2.4155e-07 prot_Q9UJ14 [extracellular] + pmet_HMR_4796 [cytosol] -> glutamate [cytosol] + LTD4 [cytosol]
   Genes: GGT7

352. (No4) (HMR_4796No4)
   2.4155e-07 prot_B5MD39 [extracellular] + pmet_HMR_4796 [cytosol] -> glutamate [cytosol] + LTD4 [cytosol]
   Genes: GGTLC3

353. HMR_1186
   5-oxo-(6E)-12-epi-LTB4 -> 5-oxo-12-HETE  (cytosol)

354. (reversible) (HMR_1186_REV)
   5-oxo-12-HETE -> 5-oxo-(6E)-12-epi-LTB4  (cytosol)

355. (arm) (arm_HMR_1190)
   5-oxo-(6E)-12-epi-LTB4 + H+ + NADPH -> pmet_HMR_1190  (cytosol)
   Genes: DHRS4 or CBR1 or CBR3

356. (No1) (HMR_1190No1)
   1.5518e-06 prot_Q9BTZ2 [extracellular] + pmet_HMR_1190 [cytosol] -> 6-trans-12-epi-LTB4 [cytosol] + NADP+ [cytosol]
   Genes: DHRS4

357. (reversible) (arm) (arm_HMR_1190_REV)
   6-trans-12-epi-LTB4 + NADP+ -> pmet_HMR_1190_REV  (cytosol)
   Genes: DHRS4 or CBR1 or CBR3

358. (reversible) (No1) (HMR_1190_REVNo1)
   1.1431e-06 prot_Q9BTZ2 [extracellular] + pmet_HMR_1190_REV [cytosol] -> 5-oxo-(6E)-12-epi-LTB4 [cytosol] + H+ [cytosol] + NADPH [cytosol]
   Genes: DHRS4

359. (arm) (arm_HMR_1193)
   5-oxo-(6E)-12-epi-LTB4 + H+ + NADPH -> pmet_HMR_1193  (cytosol)
   Genes: CYP2E1 or CYP1B1 or CYP1A1 or CYP2U1 or CYP2S1 or CYP3A7-CYP3A51P

360. (No1) (HMR_1193No1)
   1.177e-05 prot_P05181 [extracellular] + pmet_HMR_1193 [cytosol] -> 6,7-dihydro-5-oxo-12-epi-LTB4 [cytosol] + NADP+ [cytosol]
   Genes: CYP2E1

361. (reversible) (arm) (arm_HMR_1193_REV)
   6,7-dihydro-5-oxo-12-epi-LTB4 + NADP+ -> pmet_HMR_1193_REV  (cytosol)
   Genes: CYP2E1 or CYP1B1 or CYP1A1 or CYP2U1 or CYP2S1 or CYP3A7-CYP3A51P

362. (reversible) (No1) (HMR_1193_REVNo1)
   6.5669e-06 prot_P05181 [extracellular] + pmet_HMR_1193_REV [cytosol] -> 5-oxo-(6E)-12-epi-LTB4 [cytosol] + H+ [cytosol] + NADPH [cytosol]
   Genes: CYP2E1

363. (reversible) (No2) (HMR_1193_REVNo2)
   2.2694e-06 prot_Q16678 [extracellular] + pmet_HMR_1193_REV [cytosol] -> 5-oxo-(6E)-12-epi-LTB4 [cytosol] + H+ [cytosol] + NADPH [cytosol]
   Genes: CYP1B1

364. (reversible) (No3) (HMR_1193_REVNo3)
   2.2694e-06 prot_P04798 [extracellular] + pmet_HMR_1193_REV [cytosol] -> 5-oxo-(6E)-12-epi-LTB4 [cytosol] + H+ [cytosol] + NADPH [cytosol]
   Genes: CYP1A1

365. (reversible) (No4) (HMR_1193_REVNo4)
   2.2694e-06 prot_Q7Z449 [extracellular] + pmet_HMR_1193_REV [cytosol] -> 5-oxo-(6E)-12-epi-LTB4 [cytosol] + H+ [cytosol] + NADPH [cytosol]
   Genes: CYP2U1

366. (reversible) (No5) (HMR_1193_REVNo5)
   2.2694e-06 prot_Q96SQ9 [extracellular] + pmet_HMR_1193_REV [cytosol] -> 5-oxo-(6E)-12-epi-LTB4 [cytosol] + H+ [cytosol] + NADPH [cytosol]
   Genes: CYP2S1

367. (reversible) (arm) (arm_HMR_1200_REV)
   6,7-dihydro-5-oxo-12-epi-LTB4 + ATP + CoA -> pmet_HMR_1200_REV  (cytosol)
   Genes: ACSL4 or ACSL3 or ACSL1 or ACSL5

368. (reversible) (No1) (HMR_1200_REVNo1)
   0.0095785 prot_O60488 [extracellular] + pmet_HMR_1200_REV [cytosol] -> 5-oxo-12(S)-hydroxy-eicosa-(8E,10E,14Z)-trienoyl-CoA [cytosol] + AMP [cytosol] + PPi [cytosol]
   Genes: ACSL4

369. (arm) (arm_HMR_1200)
   5-oxo-12(S)-hydroxy-eicosa-(8E,10E,14Z)-trienoyl-CoA + AMP + PPi -> pmet_HMR_1200  (cytosol)
   Genes: ACSL4 or ACSL3 or ACSL1 or ACSL5

370. (No1) (HMR_1200No1)
   0.00023148 prot_O60488 [extracellular] + pmet_HMR_1200 [cytosol] -> 6,7-dihydro-5-oxo-12-epi-LTB4 [cytosol] + ATP [cytosol] + CoA [cytosol]
   Genes: ACSL4

371. (No2) (HMR_1200No2)
   0.00023148 prot_O95573 [extracellular] + pmet_HMR_1200 [cytosol] -> 6,7-dihydro-5-oxo-12-epi-LTB4 [cytosol] + ATP [cytosol] + CoA [cytosol]
   Genes: ACSL3

372. (No3) (HMR_1200No3)
   0.00023148 prot_P33121 [extracellular] + pmet_HMR_1200 [cytosol] -> 6,7-dihydro-5-oxo-12-epi-LTB4 [cytosol] + ATP [cytosol] + CoA [cytosol]
   Genes: ACSL1

373. (No4) (HMR_1200No4)
   0.00023148 prot_Q9ULC5 [extracellular] + pmet_HMR_1200 [cytosol] -> 6,7-dihydro-5-oxo-12-epi-LTB4 [cytosol] + ATP [cytosol] + CoA [cytosol]
   Genes: ACSL5

374. (reversible) (No2) (HMR_1200_REVNo2)
   0.0095785 prot_O95573 [extracellular] + pmet_HMR_1200_REV [cytosol] -> 5-oxo-12(S)-hydroxy-eicosa-(8E,10E,14Z)-trienoyl-CoA [cytosol] + AMP [cytosol] + PPi [cytosol]
   Genes: ACSL3

375. (reversible) (No3) (HMR_1200_REVNo3)
   0.0095785 prot_P33121 [extracellular] + pmet_HMR_1200_REV [cytosol] -> 5-oxo-12(S)-hydroxy-eicosa-(8E,10E,14Z)-trienoyl-CoA [cytosol] + AMP [cytosol] + PPi [cytosol]
   Genes: ACSL1

376. (reversible) (No4) (HMR_1200_REVNo4)
   0.0095785 prot_Q9ULC5 [extracellular] + pmet_HMR_1200_REV [cytosol] -> 5-oxo-12(S)-hydroxy-eicosa-(8E,10E,14Z)-trienoyl-CoA [cytosol] + AMP [cytosol] + PPi [cytosol]
   Genes: ACSL5

377. (No2) (HMR_1193No2)
   2.1786e-05 prot_Q16678 [extracellular] + pmet_HMR_1193 [cytosol] -> 6,7-dihydro-5-oxo-12-epi-LTB4 [cytosol] + NADP+ [cytosol]
   Genes: CYP1B1

378. (No3) (HMR_1193No3)
   2.1786e-05 prot_P04798 [extracellular] + pmet_HMR_1193 [cytosol] -> 6,7-dihydro-5-oxo-12-epi-LTB4 [cytosol] + NADP+ [cytosol]
   Genes: CYP1A1

379. (No4) (HMR_1193No4)
   2.1786e-05 prot_Q7Z449 [extracellular] + pmet_HMR_1193 [cytosol] -> 6,7-dihydro-5-oxo-12-epi-LTB4 [cytosol] + NADP+ [cytosol]
   Genes: CYP2U1

380. (No5) (HMR_1193No5)
   2.1786e-05 prot_Q96SQ9 [extracellular] + pmet_HMR_1193 [cytosol] -> 6,7-dihydro-5-oxo-12-epi-LTB4 [cytosol] + NADP+ [cytosol]
   Genes: CYP2S1

381. (reversible) (No2) (HMR_1190_REVNo2)
   1.1431e-06 prot_P16152 [extracellular] + pmet_HMR_1190_REV [cytosol] -> 5-oxo-(6E)-12-epi-LTB4 [cytosol] + H+ [cytosol] + NADPH [cytosol]
   Genes: CBR1

382. (reversible) (No3) (HMR_1190_REVNo3)
   1.1431e-06 prot_O75828 [extracellular] + pmet_HMR_1190_REV [cytosol] -> 5-oxo-(6E)-12-epi-LTB4 [cytosol] + H+ [cytosol] + NADPH [cytosol]
   Genes: CBR3

383. (No2) (HMR_1190No2)
   1.5518e-06 prot_P16152 [extracellular] + pmet_HMR_1190 [cytosol] -> 6-trans-12-epi-LTB4 [cytosol] + NADP+ [cytosol]
   Genes: CBR1

384. (No3) (HMR_1190No3)
   1.5518e-06 prot_O75828 [extracellular] + pmet_HMR_1190 [cytosol] -> 6-trans-12-epi-LTB4 [cytosol] + NADP+ [cytosol]
   Genes: CBR3

385. (arm) (arm_HMR_1080)
   H2O + leukotriene A4 -> pmet_HMR_1080  (cytosol)
   Genes: LTA4H or RNPEP

386. (No1) (HMR_1080No1)
   0.00013355 prot_P09960 [extracellular] + pmet_HMR_1080 [cytosol] -> leukotriene B4 [cytosol]
   Genes: LTA4H

387. (arm) (arm_HMR_1100)
   leukotriene B4 + NAD+ -> pmet_HMR_1100  (cytosol)
   Genes: DHRS4 or CBR1 or CBR3

388. (No1) (HMR_1100No1)
   1.1292e-06 prot_Q9BTZ2 [extracellular] + pmet_HMR_1100 [cytosol] -> 12-keto-LTB4 [cytosol] + H+ [cytosol] + NADH [cytosol]
   Genes: DHRS4

389. (arm) (arm_HMR_1119)
   12-keto-LTB4 + GSH -> pmet_HMR_1119  (cytosol)
   Genes: MGST1 or GSTP1 or MGST2 or GSTT2 or GSTZ1 or GSTT2B or GSTM1 or GSTM3 or MGST3 or PTGES or GSTO1 or GSTM4 or GSTA4 or GSTK1 or GSTM2

390. (No1) (HMR_1119No1)
   2.0276e-07 prot_P10620 [extracellular] + pmet_HMR_1119 [cytosol] -> 12-oxo-c-LTB3 [cytosol]
   Genes: MGST1

391. (reversible) (arm) (arm_HMR_1119_REV)
   12-oxo-c-LTB3 -> pmet_HMR_1119_REV  (cytosol)
   Genes: MGST1 or GSTP1 or MGST2 or GSTT2 or GSTZ1 or GSTT2B or GSTM1 or GSTM3 or MGST3 or PTGES or GSTO1 or GSTM4 or GSTA4 or GSTK1 or GSTM2

392. (reversible) (No1) (HMR_1119_REVNo1)
   2.8935e-08 prot_P10620 [extracellular] + pmet_HMR_1119_REV [cytosol] -> 12-keto-LTB4 [cytosol] + GSH [cytosol]
   Genes: MGST1

393. (arm) (arm_HMR_1228)
   12-keto-LTB4 + H+ + NADH -> pmet_HMR_1228  (cytosol)
   Genes: PTGR1 or HSD17B12

394. (No1) (HMR_1228No1)
   3.7037e-06 prot_Q14914 [extracellular] + pmet_HMR_1228 [cytosol] -> 10,11-dihydro-12-oxo-LTB4 [cytosol] + NAD+ [cytosol]
   Genes: PTGR1

395. (arm) (arm_HMR_1231)
   10,11-dihydro-12-oxo-LTB4 + H+ + NADPH -> pmet_HMR_1231  (cytosol)
   Genes: DHRS4 or CBR1 or CBR3

396. (No1) (HMR_1231No1)
   1.5518e-06 prot_Q9BTZ2 [extracellular] + pmet_HMR_1231 [cytosol] -> 10,11-dihydro-LTB4 [cytosol] + NADP+ [cytosol]
   Genes: DHRS4

397. (reversible) (arm) (arm_HMR_1263_REV)
   10,11-dihydro-LTB4 + ATP + CoA -> pmet_HMR_1263_REV  (cytosol)
   Genes: ACSL4 or ACSL3 or ACSL1 or ACSL5

398. (reversible) (No1) (HMR_1263_REVNo1)
   0.0095785 prot_O60488 [extracellular] + pmet_HMR_1263_REV [cytosol] -> 10,11-dihydro-LTB4-CoA [cytosol] + AMP [cytosol] + PPi [cytosol]
   Genes: ACSL4

399. (arm) (arm_HMR_1263)
   10,11-dihydro-LTB4-CoA + AMP + PPi -> pmet_HMR_1263  (cytosol)
   Genes: ACSL4 or ACSL3 or ACSL1 or ACSL5

400. (No1) (HMR_1263No1)
   0.00023148 prot_O60488 [extracellular] + pmet_HMR_1263 [cytosol] -> 10,11-dihydro-LTB4 [cytosol] + ATP [cytosol] + CoA [cytosol]
   Genes: ACSL4

401. (No2) (HMR_1263No2)
   0.00023148 prot_O95573 [extracellular] + pmet_HMR_1263 [cytosol] -> 10,11-dihydro-LTB4 [cytosol] + ATP [cytosol] + CoA [cytosol]
   Genes: ACSL3

402. (No3) (HMR_1263No3)
   0.00023148 prot_P33121 [extracellular] + pmet_HMR_1263 [cytosol] -> 10,11-dihydro-LTB4 [cytosol] + ATP [cytosol] + CoA [cytosol]
   Genes: ACSL1

403. (No4) (HMR_1263No4)
   0.00023148 prot_Q9ULC5 [extracellular] + pmet_HMR_1263 [cytosol] -> 10,11-dihydro-LTB4 [cytosol] + ATP [cytosol] + CoA [cytosol]
   Genes: ACSL5

404. (reversible) (No2) (HMR_1263_REVNo2)
   0.0095785 prot_O95573 [extracellular] + pmet_HMR_1263_REV [cytosol] -> 10,11-dihydro-LTB4-CoA [cytosol] + AMP [cytosol] + PPi [cytosol]
   Genes: ACSL3

405. (reversible) (No3) (HMR_1263_REVNo3)
   0.0095785 prot_P33121 [extracellular] + pmet_HMR_1263_REV [cytosol] -> 10,11-dihydro-LTB4-CoA [cytosol] + AMP [cytosol] + PPi [cytosol]
   Genes: ACSL1

406. (reversible) (No4) (HMR_1263_REVNo4)
   0.0095785 prot_Q9ULC5 [extracellular] + pmet_HMR_1263_REV [cytosol] -> 10,11-dihydro-LTB4-CoA [cytosol] + AMP [cytosol] + PPi [cytosol]
   Genes: ACSL5

407. (No2) (HMR_1231No2)
   1.5518e-06 prot_P16152 [extracellular] + pmet_HMR_1231 [cytosol] -> 10,11-dihydro-LTB4 [cytosol] + NADP+ [cytosol]
   Genes: CBR1

408. (No3) (HMR_1231No3)
   1.5518e-06 prot_O75828 [extracellular] + pmet_HMR_1231 [cytosol] -> 10,11-dihydro-LTB4 [cytosol] + NADP+ [cytosol]
   Genes: CBR3

409. (reversible) (arm) (arm_HMR_1280_REV)
   10,11-dihydro-12-oxo-LTB4 + H+ + NADPH -> pmet_HMR_1280_REV  (cytosol)
   Genes: DHRS4 or CBR1 or CBR3

410. (reversible) (No1) (HMR_1280_REVNo1)
   1.5518e-06 prot_Q9BTZ2 [extracellular] + pmet_HMR_1280_REV [cytosol] -> 10,11-dihydro-12-epi-LTB4 [cytosol] + NADP+ [cytosol]
   Genes: DHRS4

411. (arm) (arm_HMR_1280)
   10,11-dihydro-12-epi-LTB4 + NADP+ -> pmet_HMR_1280  (cytosol)
   Genes: DHRS4 or CBR1 or CBR3

412. (No1) (HMR_1280No1)
   1.1431e-06 prot_Q9BTZ2 [extracellular] + pmet_HMR_1280 [cytosol] -> 10,11-dihydro-12-oxo-LTB4 [cytosol] + H+ [cytosol] + NADPH [cytosol]
   Genes: DHRS4

413. (No2) (HMR_1280No2)
   1.1431e-06 prot_P16152 [extracellular] + pmet_HMR_1280 [cytosol] -> 10,11-dihydro-12-oxo-LTB4 [cytosol] + H+ [cytosol] + NADPH [cytosol]
   Genes: CBR1

414. (No3) (HMR_1280No3)
   1.1431e-06 prot_O75828 [extracellular] + pmet_HMR_1280 [cytosol] -> 10,11-dihydro-12-oxo-LTB4 [cytosol] + H+ [cytosol] + NADPH [cytosol]
   Genes: CBR3

415. (reversible) (No2) (HMR_1280_REVNo2)
   1.5518e-06 prot_P16152 [extracellular] + pmet_HMR_1280_REV [cytosol] -> 10,11-dihydro-12-epi-LTB4 [cytosol] + NADP+ [cytosol]
   Genes: CBR1

416. (reversible) (No3) (HMR_1280_REVNo3)
   1.5518e-06 prot_O75828 [extracellular] + pmet_HMR_1280_REV [cytosol] -> 10,11-dihydro-12-epi-LTB4 [cytosol] + NADP+ [cytosol]
   Genes: CBR3

417. (No2) (HMR_1228No2)
   4.7893e-05 prot_Q53GQ0 [extracellular] + pmet_HMR_1228 [cytosol] -> 10,11-dihydro-12-oxo-LTB4 [cytosol] + NAD+ [cytosol]
   Genes: HSD17B12

418. (reversible) (No2) (HMR_1119_REVNo2)
   2.8935e-08 prot_P09211 [extracellular] + pmet_HMR_1119_REV [cytosol] -> 12-keto-LTB4 [cytosol] + GSH [cytosol]
   Genes: GSTP1

419. (reversible) (No3) (HMR_1119_REVNo3)
   2.8935e-08 prot_Q99735 [extracellular] + pmet_HMR_1119_REV [cytosol] -> 12-keto-LTB4 [cytosol] + GSH [cytosol]
   Genes: MGST2

420. (reversible) (No4) (HMR_1119_REVNo4)
   2.8935e-08 prot_O43708 [extracellular] + pmet_HMR_1119_REV [cytosol] -> 12-keto-LTB4 [cytosol] + GSH [cytosol]
   Genes: GSTZ1

421. (reversible) (No5) (HMR_1119_REVNo5)
   2.8935e-08 prot_P0CG30 [extracellular] + pmet_HMR_1119_REV [cytosol] -> 12-keto-LTB4 [cytosol] + GSH [cytosol]
   Genes: GSTT2B

422. (reversible) (No6) (HMR_1119_REVNo6)
   2.8935e-08 prot_P09488 [extracellular] + pmet_HMR_1119_REV [cytosol] -> 12-keto-LTB4 [cytosol] + GSH [cytosol]
   Genes: GSTM1

423. (reversible) (No7) (HMR_1119_REVNo7)
   2.8935e-08 prot_P21266 [extracellular] + pmet_HMR_1119_REV [cytosol] -> 12-keto-LTB4 [cytosol] + GSH [cytosol]
   Genes: GSTM3

424. (reversible) (No8) (HMR_1119_REVNo8)
   2.8935e-08 prot_O14880 [extracellular] + pmet_HMR_1119_REV [cytosol] -> 12-keto-LTB4 [cytosol] + GSH [cytosol]
   Genes: MGST3

425. (reversible) (No9) (HMR_1119_REVNo9)
   3.7037e-06 prot_O14684 [extracellular] + pmet_HMR_1119_REV [cytosol] -> 12-keto-LTB4 [cytosol] + GSH [cytosol]
   Genes: PTGES

426. (reversible) (No10) (HMR_1119_REVNo10)
   2.8935e-08 prot_P78417 [extracellular] + pmet_HMR_1119_REV [cytosol] -> 12-keto-LTB4 [cytosol] + GSH [cytosol]
   Genes: GSTO1

427. (reversible) (No11) (HMR_1119_REVNo11)
   2.8935e-08 prot_Q03013 [extracellular] + pmet_HMR_1119_REV [cytosol] -> 12-keto-LTB4 [cytosol] + GSH [cytosol]
   Genes: GSTM4

428. (reversible) (No12) (HMR_1119_REVNo12)
   2.8935e-08 prot_O15217 [extracellular] + pmet_HMR_1119_REV [cytosol] -> 12-keto-LTB4 [cytosol] + GSH [cytosol]
   Genes: GSTA4

429. (reversible) (No13) (HMR_1119_REVNo13)
   2.8935e-08 prot_Q9Y2Q3 [extracellular] + pmet_HMR_1119_REV [cytosol] -> 12-keto-LTB4 [cytosol] + GSH [cytosol]
   Genes: GSTK1

430. (reversible) (No14) (HMR_1119_REVNo14)
   2.8935e-08 prot_P28161 [extracellular] + pmet_HMR_1119_REV [cytosol] -> 12-keto-LTB4 [cytosol] + GSH [cytosol]
   Genes: GSTM2

431. (reversible) (arm) (arm_HMR_1123_REV)
   12-oxo-c-LTB3 + H+ + NADPH -> pmet_HMR_1123_REV  (cytosol)
   Genes: DHRS4 or CBR1 or CBR3

432. (reversible) (No1) (HMR_1123_REVNo1)
   1.5518e-06 prot_Q9BTZ2 [extracellular] + pmet_HMR_1123_REV [cytosol] -> 10,11-dihydro-12R-hydroxy-LTC4 [cytosol] + NADP+ [cytosol]
   Genes: DHRS4

433. (arm) (arm_HMR_1123)
   10,11-dihydro-12R-hydroxy-LTC4 + NADP+ -> pmet_HMR_1123  (cytosol)
   Genes: DHRS4 or CBR1 or CBR3

434. (No1) (HMR_1123No1)
   1.1431e-06 prot_Q9BTZ2 [extracellular] + pmet_HMR_1123 [cytosol] -> 12-oxo-c-LTB3 [cytosol] + H+ [cytosol] + NADPH [cytosol]
   Genes: DHRS4

435. (No2) (HMR_1123No2)
   1.1431e-06 prot_P16152 [extracellular] + pmet_HMR_1123 [cytosol] -> 12-oxo-c-LTB3 [cytosol] + H+ [cytosol] + NADPH [cytosol]
   Genes: CBR1

436. (No3) (HMR_1123No3)
   1.1431e-06 prot_O75828 [extracellular] + pmet_HMR_1123 [cytosol] -> 12-oxo-c-LTB3 [cytosol] + H+ [cytosol] + NADPH [cytosol]
   Genes: CBR3

437. (reversible) (No2) (HMR_1123_REVNo2)
   1.5518e-06 prot_P16152 [extracellular] + pmet_HMR_1123_REV [cytosol] -> 10,11-dihydro-12R-hydroxy-LTC4 [cytosol] + NADP+ [cytosol]
   Genes: CBR1

438. (reversible) (No3) (HMR_1123_REVNo3)
   1.5518e-06 prot_O75828 [extracellular] + pmet_HMR_1123_REV [cytosol] -> 10,11-dihydro-12R-hydroxy-LTC4 [cytosol] + NADP+ [cytosol]
   Genes: CBR3

439. (No2) (HMR_1119No2)
   2.0276e-07 prot_P09211 [extracellular] + pmet_HMR_1119 [cytosol] -> 12-oxo-c-LTB3 [cytosol]
   Genes: GSTP1

440. (No3) (HMR_1119No3)
   2.0276e-07 prot_Q99735 [extracellular] + pmet_HMR_1119 [cytosol] -> 12-oxo-c-LTB3 [cytosol]
   Genes: MGST2

441. (No4) (HMR_1119No4)
   2.0276e-07 prot_O43708 [extracellular] + pmet_HMR_1119 [cytosol] -> 12-oxo-c-LTB3 [cytosol]
   Genes: GSTZ1

442. (No5) (HMR_1119No5)
   2.0276e-07 prot_P0CG30 [extracellular] + pmet_HMR_1119 [cytosol] -> 12-oxo-c-LTB3 [cytosol]
   Genes: GSTT2B

443. (No6) (HMR_1119No6)
   2.0276e-07 prot_P09488 [extracellular] + pmet_HMR_1119 [cytosol] -> 12-oxo-c-LTB3 [cytosol]
   Genes: GSTM1

444. (No7) (HMR_1119No7)
   2.0276e-07 prot_P21266 [extracellular] + pmet_HMR_1119 [cytosol] -> 12-oxo-c-LTB3 [cytosol]
   Genes: GSTM3

445. (No8) (HMR_1119No8)
   2.0276e-07 prot_O14880 [extracellular] + pmet_HMR_1119 [cytosol] -> 12-oxo-c-LTB3 [cytosol]
   Genes: MGST3

446. (No9) (HMR_1119No9)
   3.7037e-06 prot_O14684 [extracellular] + pmet_HMR_1119 [cytosol] -> 12-oxo-c-LTB3 [cytosol]
   Genes: PTGES

447. (No10) (HMR_1119No10)
   2.0276e-07 prot_P78417 [extracellular] + pmet_HMR_1119 [cytosol] -> 12-oxo-c-LTB3 [cytosol]
   Genes: GSTO1

448. (No11) (HMR_1119No11)
   2.0276e-07 prot_Q03013 [extracellular] + pmet_HMR_1119 [cytosol] -> 12-oxo-c-LTB3 [cytosol]
   Genes: GSTM4

449. (No12) (HMR_1119No12)
   2.0276e-07 prot_O15217 [extracellular] + pmet_HMR_1119 [cytosol] -> 12-oxo-c-LTB3 [cytosol]
   Genes: GSTA4

450. (No13) (HMR_1119No13)
   2.0276e-07 prot_Q9Y2Q3 [extracellular] + pmet_HMR_1119 [cytosol] -> 12-oxo-c-LTB3 [cytosol]
   Genes: GSTK1

451. (No14) (HMR_1119No14)
   2.0276e-07 prot_P28161 [extracellular] + pmet_HMR_1119 [cytosol] -> 12-oxo-c-LTB3 [cytosol]
   Genes: GSTM2

452. (No2) (HMR_1100No2)
   1.1292e-06 prot_P16152 [extracellular] + pmet_HMR_1100 [cytosol] -> 12-keto-LTB4 [cytosol] + H+ [cytosol] + NADH [cytosol]
   Genes: CBR1

453. (No3) (HMR_1100No3)
   1.1292e-06 prot_O75828 [extracellular] + pmet_HMR_1100 [cytosol] -> 12-keto-LTB4 [cytosol] + H+ [cytosol] + NADH [cytosol]
   Genes: CBR3

454. (No2) (HMR_1080No2)
   pmet_HMR_1080 [cytosol] + 1.8643e-05 prot_Q9H4A4 [extracellular] -> leukotriene B4 [cytosol]
   Genes: RNPEP

455. (arm) (arm_HMR_1088)
   CoA + H+ + N-acetyl-LTE4 -> pmet_HMR_1088  (cytosol)
   Genes: ZDHHC6 or HHAT or LPCAT2 or NAT14 or SH3GLB1 or ZDHHC8 or PNPLA3 or NAA10 or PORCN or PLA2G15 or ZDHHC2 or YKT6 or NAT9 or NAA40 or LPCAT3 or NAA50 or NAA60 or LPGAT1 or MBOAT7 or PLAAT2 or NAT10 or ZDHHC4 or ESCO1 or MBOAT2 or LIPT1 or LPCAT1 or ZDHHC7 or ZDHHC5 or ZDHHC1 or ZDHHC12 or ZDHHC3 or ZDHHC16 or ESCO2 or MBOAT1 or LCLAT1 or NAA20 or ZDHHC24 or ZDHHC14 or LPCAT4 or ZDHHC13 or ZDHHC20 or ZDHHC23 or ZDHHC17 or ZDHHC9 or ZDHHC11 or ZDHHC18 or NAA80

456. (No1) (HMR_1088No1)
   pmet_HMR_1088 [cytosol] + 9.4162e-06 prot_Q9H6R6 [extracellular] -> acetyl-CoA [cytosol] + leukotriene E4 [cytosol]
   Genes: ZDHHC6

457. (reversible) (arm) (arm_HMR_1088_REV)
   acetyl-CoA + leukotriene E4 -> pmet_HMR_1088_REV  (cytosol)
   Genes: ZDHHC6 or HHAT or LPCAT2 or NAT14 or SH3GLB1 or ZDHHC8 or PNPLA3 or NAA10 or PORCN or PLA2G15 or ZDHHC2 or YKT6 or NAT9 or NAA40 or LPCAT3 or NAA50 or NAA60 or LPGAT1 or MBOAT7 or PLAAT2 or NAT10 or ZDHHC4 or ESCO1 or MBOAT2 or LIPT1 or LPCAT1 or ZDHHC7 or ZDHHC5 or ZDHHC1 or ZDHHC12 or ZDHHC3 or ZDHHC16 or ESCO2 or MBOAT1 or LCLAT1 or NAA20 or ZDHHC24 or ZDHHC14 or LPCAT4 or ZDHHC13 or ZDHHC20 or ZDHHC23 or ZDHHC17 or ZDHHC9 or ZDHHC11 or ZDHHC18 or NAA80

458. (reversible) (No1) (HMR_1088_REVNo1)
   7.215e-06 prot_Q9H6R6 [extracellular] + pmet_HMR_1088_REV [cytosol] -> CoA [cytosol] + H+ [cytosol] + N-acetyl-LTE4 [cytosol]
   Genes: ZDHHC6

459. (reversible) (No2) (HMR_1088_REVNo2)
   7.215e-06 prot_Q5VTY9 [extracellular] + pmet_HMR_1088_REV [cytosol] -> CoA [cytosol] + H+ [cytosol] + N-acetyl-LTE4 [cytosol]
   Genes: HHAT

460. (reversible) (No3) (HMR_1088_REVNo3)
   0.00038389 prot_Q7L5N7 [extracellular] + pmet_HMR_1088_REV [cytosol] -> CoA [cytosol] + H+ [cytosol] + N-acetyl-LTE4 [cytosol]
   Genes: LPCAT2

461. (reversible) (No4) (HMR_1088_REVNo4)
   7.215e-06 prot_Q8WUY8 [extracellular] + pmet_HMR_1088_REV [cytosol] -> CoA [cytosol] + H+ [cytosol] + N-acetyl-LTE4 [cytosol]
   Genes: NAT14

462. (reversible) (No5) (HMR_1088_REVNo5)
   7.215e-06 prot_Q9Y371 [extracellular] + pmet_HMR_1088_REV [cytosol] -> CoA [cytosol] + H+ [cytosol] + N-acetyl-LTE4 [cytosol]
   Genes: SH3GLB1

463. (reversible) (No6) (HMR_1088_REVNo6)
   7.215e-06 prot_Q9ULC8 [extracellular] + pmet_HMR_1088_REV [cytosol] -> CoA [cytosol] + H+ [cytosol] + N-acetyl-LTE4 [cytosol]
   Genes: ZDHHC8

464. (reversible) (No7) (HMR_1088_REVNo7)
   3.1095e-08 prot_Q9NST1 [extracellular] + pmet_HMR_1088_REV [cytosol] -> CoA [cytosol] + H+ [cytosol] + N-acetyl-LTE4 [cytosol]
   Genes: PNPLA3

465. (reversible) (No8) (HMR_1088_REVNo8)
   9.2593e-05 prot_P41227 [extracellular] + pmet_HMR_1088_REV [cytosol] -> CoA [cytosol] + H+ [cytosol] + N-acetyl-LTE4 [cytosol]
   Genes: NAA10

466. (reversible) (No9) (HMR_1088_REVNo9)
   7.215e-06 prot_Q9H237 [extracellular] + pmet_HMR_1088_REV [cytosol] -> CoA [cytosol] + H+ [cytosol] + N-acetyl-LTE4 [cytosol]
   Genes: PORCN

467. (reversible) (No10) (HMR_1088_REVNo10)
   7.215e-06 prot_Q8NCC3 [extracellular] + pmet_HMR_1088_REV [cytosol] -> CoA [cytosol] + H+ [cytosol] + N-acetyl-LTE4 [cytosol]
   Genes: PLA2G15

468. (reversible) (No11) (HMR_1088_REVNo11)
   7.215e-06 prot_Q9UIJ5 [extracellular] + pmet_HMR_1088_REV [cytosol] -> CoA [cytosol] + H+ [cytosol] + N-acetyl-LTE4 [cytosol]
   Genes: ZDHHC2

469. (reversible) (No12) (HMR_1088_REVNo12)
   7.215e-06 prot_O15498 [extracellular] + pmet_HMR_1088_REV [cytosol] -> CoA [cytosol] + H+ [cytosol] + N-acetyl-LTE4 [cytosol]
   Genes: YKT6

470. (reversible) (No13) (HMR_1088_REVNo13)
   7.215e-06 prot_Q9BTE0 [extracellular] + pmet_HMR_1088_REV [cytosol] -> CoA [cytosol] + H+ [cytosol] + N-acetyl-LTE4 [cytosol]
   Genes: NAT9

471. (reversible) (No14) (HMR_1088_REVNo14)
   7.215e-06 prot_Q86UY6 [extracellular] + pmet_HMR_1088_REV [cytosol] -> CoA [cytosol] + H+ [cytosol] + N-acetyl-LTE4 [cytosol]
   Genes: NAA40

472. (reversible) (No15) (HMR_1088_REVNo15)
   0.00038389 prot_Q6P1A2 [extracellular] + pmet_HMR_1088_REV [cytosol] -> CoA [cytosol] + H+ [cytosol] + N-acetyl-LTE4 [cytosol]
   Genes: LPCAT3

473. (reversible) (No16) (HMR_1088_REVNo16)
   0.0015432 prot_Q9GZZ1 [extracellular] + pmet_HMR_1088_REV [cytosol] -> CoA [cytosol] + H+ [cytosol] + N-acetyl-LTE4 [cytosol]
   Genes: NAA50

474. (reversible) (No17) (HMR_1088_REVNo17)
   7.215e-06 prot_Q9H7X0 [extracellular] + pmet_HMR_1088_REV [cytosol] -> CoA [cytosol] + H+ [cytosol] + N-acetyl-LTE4 [cytosol]
   Genes: NAA60

475. (reversible) (No18) (HMR_1088_REVNo18)
   7.215e-06 prot_Q92604 [extracellular] + pmet_HMR_1088_REV [cytosol] -> CoA [cytosol] + H+ [cytosol] + N-acetyl-LTE4 [cytosol]
   Genes: LPGAT1

476. (reversible) (No19) (HMR_1088_REVNo19)
   7.215e-06 prot_Q96N66 [extracellular] + pmet_HMR_1088_REV [cytosol] -> CoA [cytosol] + H+ [cytosol] + N-acetyl-LTE4 [cytosol]
   Genes: MBOAT7

477. (reversible) (No20) (HMR_1088_REVNo20)
   7.215e-06 prot_Q9NWW9 [extracellular] + pmet_HMR_1088_REV [cytosol] -> CoA [cytosol] + H+ [cytosol] + N-acetyl-LTE4 [cytosol]
   Genes: PLAAT2

478. (reversible) (No21) (HMR_1088_REVNo21)
   7.215e-06 prot_Q9H0A0 [extracellular] + pmet_HMR_1088_REV [cytosol] -> CoA [cytosol] + H+ [cytosol] + N-acetyl-LTE4 [cytosol]
   Genes: NAT10

479. (reversible) (No22) (HMR_1088_REVNo22)
   7.215e-06 prot_Q9NPG8 [extracellular] + pmet_HMR_1088_REV [cytosol] -> CoA [cytosol] + H+ [cytosol] + N-acetyl-LTE4 [cytosol]
   Genes: ZDHHC4

480. (reversible) (No23) (HMR_1088_REVNo23)
   7.215e-06 prot_Q5FWF5 [extracellular] + pmet_HMR_1088_REV [cytosol] -> CoA [cytosol] + H+ [cytosol] + N-acetyl-LTE4 [cytosol]
   Genes: ESCO1

481. (reversible) (No24) (HMR_1088_REVNo24)
   7.215e-06 prot_Q6ZWT7 [extracellular] + pmet_HMR_1088_REV [cytosol] -> CoA [cytosol] + H+ [cytosol] + N-acetyl-LTE4 [cytosol]
   Genes: MBOAT2

482. (reversible) (No25) (HMR_1088_REVNo25)
   7.215e-06 prot_Q9Y234 [extracellular] + pmet_HMR_1088_REV [cytosol] -> CoA [cytosol] + H+ [cytosol] + N-acetyl-LTE4 [cytosol]
   Genes: LIPT1

483. (reversible) (No26) (HMR_1088_REVNo26)
   0.00038389 prot_Q8NF37 [extracellular] + pmet_HMR_1088_REV [cytosol] -> CoA [cytosol] + H+ [cytosol] + N-acetyl-LTE4 [cytosol]
   Genes: LPCAT1

484. (reversible) (No27) (HMR_1088_REVNo27)
   7.215e-06 prot_Q9NXF8 [extracellular] + pmet_HMR_1088_REV [cytosol] -> CoA [cytosol] + H+ [cytosol] + N-acetyl-LTE4 [cytosol]
   Genes: ZDHHC7

485. (reversible) (No28) (HMR_1088_REVNo28)
   7.215e-06 prot_Q9C0B5 [extracellular] + pmet_HMR_1088_REV [cytosol] -> CoA [cytosol] + H+ [cytosol] + N-acetyl-LTE4 [cytosol]
   Genes: ZDHHC5

486. (reversible) (No29) (HMR_1088_REVNo29)
   7.215e-06 prot_Q8WTX9 [extracellular] + pmet_HMR_1088_REV [cytosol] -> CoA [cytosol] + H+ [cytosol] + N-acetyl-LTE4 [cytosol]
   Genes: ZDHHC1

487. (reversible) (No30) (HMR_1088_REVNo30)
   7.215e-06 prot_Q96GR4 [extracellular] + pmet_HMR_1088_REV [cytosol] -> CoA [cytosol] + H+ [cytosol] + N-acetyl-LTE4 [cytosol]
   Genes: ZDHHC12

488. (reversible) (No31) (HMR_1088_REVNo31)
   7.215e-06 prot_Q9NYG2 [extracellular] + pmet_HMR_1088_REV [cytosol] -> CoA [cytosol] + H+ [cytosol] + N-acetyl-LTE4 [cytosol]
   Genes: ZDHHC3

489. (reversible) (No32) (HMR_1088_REVNo32)
   7.215e-06 prot_Q969W1 [extracellular] + pmet_HMR_1088_REV [cytosol] -> CoA [cytosol] + H+ [cytosol] + N-acetyl-LTE4 [cytosol]
   Genes: ZDHHC16

490. (reversible) (No33) (HMR_1088_REVNo33)
   7.215e-06 prot_Q56NI9 [extracellular] + pmet_HMR_1088_REV [cytosol] -> CoA [cytosol] + H+ [cytosol] + N-acetyl-LTE4 [cytosol]
   Genes: ESCO2

491. (reversible) (No34) (HMR_1088_REVNo34)
   7.215e-06 prot_Q6ZNC8 [extracellular] + pmet_HMR_1088_REV [cytosol] -> CoA [cytosol] + H+ [cytosol] + N-acetyl-LTE4 [cytosol]
   Genes: MBOAT1

492. (reversible) (No35) (HMR_1088_REVNo35)
   7.215e-06 prot_Q6UWP7 [extracellular] + pmet_HMR_1088_REV [cytosol] -> CoA [cytosol] + H+ [cytosol] + N-acetyl-LTE4 [cytosol]
   Genes: LCLAT1

493. (reversible) (No36) (HMR_1088_REVNo36)
   0.0015432 prot_P61599 [extracellular] + pmet_HMR_1088_REV [cytosol] -> CoA [cytosol] + H+ [cytosol] + N-acetyl-LTE4 [cytosol]
   Genes: NAA20

494. (reversible) (No37) (HMR_1088_REVNo37)
   7.215e-06 prot_Q6UX98 [extracellular] + pmet_HMR_1088_REV [cytosol] -> CoA [cytosol] + H+ [cytosol] + N-acetyl-LTE4 [cytosol]
   Genes: ZDHHC24

495. (reversible) (No38) (HMR_1088_REVNo38)
   7.215e-06 prot_Q8IZN3 [extracellular] + pmet_HMR_1088_REV [cytosol] -> CoA [cytosol] + H+ [cytosol] + N-acetyl-LTE4 [cytosol]
   Genes: ZDHHC14

496. (reversible) (No39) (HMR_1088_REVNo39)
   0.00038389 prot_Q643R3 [extracellular] + pmet_HMR_1088_REV [cytosol] -> CoA [cytosol] + H+ [cytosol] + N-acetyl-LTE4 [cytosol]
   Genes: LPCAT4

497. (reversible) (No40) (HMR_1088_REVNo40)
   7.215e-06 prot_Q8IUH4 [extracellular] + pmet_HMR_1088_REV [cytosol] -> CoA [cytosol] + H+ [cytosol] + N-acetyl-LTE4 [cytosol]
   Genes: ZDHHC13

498. (reversible) (No41) (HMR_1088_REVNo41)
   7.215e-06 prot_Q5W0Z9 [extracellular] + pmet_HMR_1088_REV [cytosol] -> CoA [cytosol] + H+ [cytosol] + N-acetyl-LTE4 [cytosol]
   Genes: ZDHHC20

499. (reversible) (No42) (HMR_1088_REVNo42)
   7.215e-06 prot_Q8IYP9 [extracellular] + pmet_HMR_1088_REV [cytosol] -> CoA [cytosol] + H+ [cytosol] + N-acetyl-LTE4 [cytosol]
   Genes: ZDHHC23

500. (reversible) (No43) (HMR_1088_REVNo43)
   7.215e-06 prot_Q8IUH5 [extracellular] + pmet_HMR_1088_REV [cytosol] -> CoA [cytosol] + H+ [cytosol] + N-acetyl-LTE4 [cytosol]
   Genes: ZDHHC17

501. (reversible) (No44) (HMR_1088_REVNo44)
   7.215e-06 prot_Q9Y397 [extracellular] + pmet_HMR_1088_REV [cytosol] -> CoA [cytosol] + H+ [cytosol] + N-acetyl-LTE4 [cytosol]
   Genes: ZDHHC9

502. (reversible) (No45) (HMR_1088_REVNo45)
   7.215e-06 prot_Q9H8X9 [extracellular] + pmet_HMR_1088_REV [cytosol] -> CoA [cytosol] + H+ [cytosol] + N-acetyl-LTE4 [cytosol]
   Genes: ZDHHC11

503. (reversible) (No46) (HMR_1088_REVNo46)
   7.215e-06 prot_Q9NUE0 [extracellular] + pmet_HMR_1088_REV [cytosol] -> CoA [cytosol] + H+ [cytosol] + N-acetyl-LTE4 [cytosol]
   Genes: ZDHHC18

504. (reversible) (No47) (HMR_1088_REVNo47)
   7.215e-06 prot_Q93015 [extracellular] + pmet_HMR_1088_REV [cytosol] -> CoA [cytosol] + H+ [cytosol] + N-acetyl-LTE4 [cytosol]
   Genes: NAA80

505. (No2) (HMR_1088No2)
   pmet_HMR_1088 [cytosol] + 9.4162e-06 prot_Q5VTY9 [extracellular] -> acetyl-CoA [cytosol] + leukotriene E4 [cytosol]
   Genes: HHAT

506. (No3) (HMR_1088No3)
   pmet_HMR_1088 [cytosol] + 0.00038389 prot_Q7L5N7 [extracellular] -> acetyl-CoA [cytosol] + leukotriene E4 [cytosol]
   Genes: LPCAT2

507. (No4) (HMR_1088No4)
   pmet_HMR_1088 [cytosol] + 9.4162e-06 prot_Q8WUY8 [extracellular] -> acetyl-CoA [cytosol] + leukotriene E4 [cytosol]
   Genes: NAT14

508. (No5) (HMR_1088No5)
   pmet_HMR_1088 [cytosol] + 4.2735e-08 prot_Q9Y371 [extracellular] -> acetyl-CoA [cytosol] + leukotriene E4 [cytosol]
   Genes: SH3GLB1

509. (No6) (HMR_1088No6)
   pmet_HMR_1088 [cytosol] + 9.4162e-06 prot_Q9ULC8 [extracellular] -> acetyl-CoA [cytosol] + leukotriene E4 [cytosol]
   Genes: ZDHHC8

510. (No7) (HMR_1088No7)
   pmet_HMR_1088 [cytosol] + 3.1095e-08 prot_Q9NST1 [extracellular] -> acetyl-CoA [cytosol] + leukotriene E4 [cytosol]
   Genes: PNPLA3

511. (No8) (HMR_1088No8)
   pmet_HMR_1088 [cytosol] + 9.2593e-05 prot_P41227 [extracellular] -> acetyl-CoA [cytosol] + leukotriene E4 [cytosol]
   Genes: NAA10

512. (No9) (HMR_1088No9)
   pmet_HMR_1088 [cytosol] + 9.4162e-06 prot_Q9H237 [extracellular] -> acetyl-CoA [cytosol] + leukotriene E4 [cytosol]
   Genes: PORCN

513. (No10) (HMR_1088No10)
   pmet_HMR_1088 [cytosol] + 9.4162e-06 prot_Q8NCC3 [extracellular] -> acetyl-CoA [cytosol] + leukotriene E4 [cytosol]
   Genes: PLA2G15

514. (No11) (HMR_1088No11)
   pmet_HMR_1088 [cytosol] + 9.4162e-06 prot_Q9UIJ5 [extracellular] -> acetyl-CoA [cytosol] + leukotriene E4 [cytosol]
   Genes: ZDHHC2

515. (No12) (HMR_1088No12)
   pmet_HMR_1088 [cytosol] + 9.4162e-06 prot_O15498 [extracellular] -> acetyl-CoA [cytosol] + leukotriene E4 [cytosol]
   Genes: YKT6

516. (No13) (HMR_1088No13)
   pmet_HMR_1088 [cytosol] + 9.4162e-06 prot_Q9BTE0 [extracellular] -> acetyl-CoA [cytosol] + leukotriene E4 [cytosol]
   Genes: NAT9

517. (No14) (HMR_1088No14)
   pmet_HMR_1088 [cytosol] + 9.4162e-06 prot_Q86UY6 [extracellular] -> acetyl-CoA [cytosol] + leukotriene E4 [cytosol]
   Genes: NAA40

518. (No15) (HMR_1088No15)
   pmet_HMR_1088 [cytosol] + 0.00038389 prot_Q6P1A2 [extracellular] -> acetyl-CoA [cytosol] + leukotriene E4 [cytosol]
   Genes: LPCAT3

519. (No16) (HMR_1088No16)
   pmet_HMR_1088 [cytosol] + 0.0015432 prot_Q9GZZ1 [extracellular] -> acetyl-CoA [cytosol] + leukotriene E4 [cytosol]
   Genes: NAA50

520. (No17) (HMR_1088No17)
   pmet_HMR_1088 [cytosol] + 6.4901e-05 prot_Q9H7X0 [extracellular] -> acetyl-CoA [cytosol] + leukotriene E4 [cytosol]
   Genes: NAA60

521. (No18) (HMR_1088No18)
   pmet_HMR_1088 [cytosol] + 9.4162e-06 prot_Q92604 [extracellular] -> acetyl-CoA [cytosol] + leukotriene E4 [cytosol]
   Genes: LPGAT1

522. (No19) (HMR_1088No19)
   pmet_HMR_1088 [cytosol] + 9.4162e-06 prot_Q96N66 [extracellular] -> acetyl-CoA [cytosol] + leukotriene E4 [cytosol]
   Genes: MBOAT7

523. (No20) (HMR_1088No20)
   pmet_HMR_1088 [cytosol] + 9.4162e-06 prot_Q9NWW9 [extracellular] -> acetyl-CoA [cytosol] + leukotriene E4 [cytosol]
   Genes: PLAAT2

524. (No21) (HMR_1088No21)
   pmet_HMR_1088 [cytosol] + 9.4162e-06 prot_Q9H0A0 [extracellular] -> acetyl-CoA [cytosol] + leukotriene E4 [cytosol]
   Genes: NAT10

525. (No22) (HMR_1088No22)
   pmet_HMR_1088 [cytosol] + 9.4162e-06 prot_Q9NPG8 [extracellular] -> acetyl-CoA [cytosol] + leukotriene E4 [cytosol]
   Genes: ZDHHC4

526. (No23) (HMR_1088No23)
   pmet_HMR_1088 [cytosol] + 9.4162e-06 prot_Q5FWF5 [extracellular] -> acetyl-CoA [cytosol] + leukotriene E4 [cytosol]
   Genes: ESCO1

527. (No24) (HMR_1088No24)
   pmet_HMR_1088 [cytosol] + 9.4162e-06 prot_Q6ZWT7 [extracellular] -> acetyl-CoA [cytosol] + leukotriene E4 [cytosol]
   Genes: MBOAT2

528. (No25) (HMR_1088No25)
   9.4162e-06 prot_Q9Y234 [extracellular] + pmet_HMR_1088 [cytosol] -> acetyl-CoA [cytosol] + leukotriene E4 [cytosol]
   Genes: LIPT1

529. (No26) (HMR_1088No26)
   pmet_HMR_1088 [cytosol] + 0.00038389 prot_Q8NF37 [extracellular] -> acetyl-CoA [cytosol] + leukotriene E4 [cytosol]
   Genes: LPCAT1

530. (No27) (HMR_1088No27)
   pmet_HMR_1088 [cytosol] + 9.4162e-06 prot_Q9NXF8 [extracellular] -> acetyl-CoA [cytosol] + leukotriene E4 [cytosol]
   Genes: ZDHHC7

531. (No28) (HMR_1088No28)
   pmet_HMR_1088 [cytosol] + 9.4162e-06 prot_Q9C0B5 [extracellular] -> acetyl-CoA [cytosol] + leukotriene E4 [cytosol]
   Genes: ZDHHC5

532. (No29) (HMR_1088No29)
   pmet_HMR_1088 [cytosol] + 9.4162e-06 prot_Q8WTX9 [extracellular] -> acetyl-CoA [cytosol] + leukotriene E4 [cytosol]
   Genes: ZDHHC1

533. (No30) (HMR_1088No30)
   pmet_HMR_1088 [cytosol] + 9.4162e-06 prot_Q96GR4 [extracellular] -> acetyl-CoA [cytosol] + leukotriene E4 [cytosol]
   Genes: ZDHHC12

534. (No31) (HMR_1088No31)
   pmet_HMR_1088 [cytosol] + 9.4162e-06 prot_Q9NYG2 [extracellular] -> acetyl-CoA [cytosol] + leukotriene E4 [cytosol]
   Genes: ZDHHC3

535. (No32) (HMR_1088No32)
   pmet_HMR_1088 [cytosol] + 9.4162e-06 prot_Q969W1 [extracellular] -> acetyl-CoA [cytosol] + leukotriene E4 [cytosol]
   Genes: ZDHHC16